Pyrimidine metabolism in an organism or community that the file does not name
Subsystem of lane821s003035_bin.1.p (franciscozorrilla/soil_auxo), a genome-scale metabolic model of an organism or community that the file does not name. It holds 4 reactions and 3 genes.
The model file names no subsystems; reactions are grouped by the subsystem or pathway that their identifiers have in BiGG, VMH, KEGG or MetaCyc, so a group may be only a fragment of its pathway.

1. DCMP deaminase, EC 3.5.4.12
   DCMP + H2O + H+ → DUMP + Ammonium  (cytosol)
   Genes: NODE_1_length_1547047_cov_986_860280_544
   Rhea 22924, 22925; KEGG R01663; MetaNetX MNXR97185

2. Pyrimidine-nucleoside phosphorylase (cytosine), EC 2.4.2.2
   Cytosine + Alpha-D-Ribose 1-phosphate ⇌ Cytidine + Phosphate  (cytosol)
   Genes: NODE_2_length_1068997_cov_945_179723_1054
   KEGG R02296; MetaNetX MNXR103376

3. ITP:cytidine 5'-phosphotransferase, EC 2.7.1.48
   Cytidine + ITP → CMP + H+ + IDP  (cytosol)
   Genes: NODE_1_length_1547047_cov_986_860280_495
   KEGG R00962; MetaNetX MNXR100885

4. Uridine kinase (ITP:Uridine), EC 2.7.1.48
   ITP + Uridine → H+ + IDP + UMP  (cytosol)
   Genes: NODE_1_length_1547047_cov_986_860280_495
   KEGG R00970; MetaNetX MNXR105164